One subsystem of L_acidophilus_NCFM (cumbof/muODE), a genome-scale metabolic model of an organism or community that the file does not name: 19 reactions and 9 genes.

reaction | equation | compartment | EC | gene rule | PMID
pyruvate:thiamin diphosphate acetaldehydetransferase (decarboxylating) | H+ + Pyruvate + TPP → CO2 + 2-Hydroxyethyl-ThPP | cytosol | 2.2.1.6 | NC_006814_3_1875 | -
Ethanol:NAD+ oxidoreductase | NAD + Ethanol ⇌ H+ + NADH + Acetaldehyde | cytosol | 1.1.1.1 | NC_006814_3_443 | -
Glycerol:NAD+ oxidoreductase | NAD + Glycerol ⇌ H+ + NADH + D-Glyceraldehyde | cytosol | 1.1.1.1 | NC_006814_3_1848 or NC_006814_3_443 or NC_006814_3_533 or NC_006814_3_895 or NC_006814_3_976 or NC_006814_3_977 or NC_006814_3_978 or NC_006814_3_986 | -
Retinol:NAD+ oxidoreductase | NAD + Retinol ⇌ H+ + NADH + Retinal | cytosol | 1.1.1.1 | NC_006814_3_443 | -
(R)-Mevalonate:NAD+ oxidoreductase | NADH + Mevaldate → NAD + Mevalonic acid | cytosol | 1.1.1.1 | NC_006814_3_443 | -
Propane-1,3-diol:NAD+ 1-oxidoreductase | H+ + NADH + Propanal ⇌ NAD + Optal | cytosol | 1.1.1.1 | NC_006814_3_443 | -
Phenylethylalcohol:NAD+ oxidoreductase | NAD + 2-phenylethanol ⇌ H+ + NADH + alpha-Tolualdehyde | cytosol | 1.1.1.1 | NC_006814_3_443 | -
4-Hydroxyphenylethanol:NAD+ oxidoreductase | NAD + Tyrosol ⇌ H+ + NADH + 4-Hydroxyphenylacetaldehyde | cytosol | 1.1.1.1 | NC_006814_3_443 | -
rxn03282 | NAD + 5beta-Cholestane-3alpha,7alpha,26-triol ⇌ H+ + NADH + 3alpha,7alpha-Dihydroxy-5beta-cholestan-26-al | cytosol | 1.1.1.1 | NC_006814_3_443 | -
3,4-Dihydroxyphenylethyleneglycol:NAD+ oxidoreductase | NAD + 3,4-Dihydroxyphenylethyleneglycol ⇌ H+ + NADH + 3,4-Dihydroxymandelaldehyde | cytosol | 1.1.1.1 | NC_006814_3_443 | -
3-Methylbutanol:NAD(P) oxidoreductase | NAD + Isoamyl alcohol ⇌ H+ + NADH + 3-Methylbutanal | cytosol | 1.1.1.1 | NC_006814_3_443 | -
1-hydroxymethylnaphthalene:NAD+ oxidoreductase | NAD + 1-Naphthalenemethanol ⇌ H+ + NADH + 1-Naphthaldehyde | cytosol | 1.1.1.1 | NC_006814_3_443 | -
(2-naphthyl)methanol:NAD+ oxidoreductase | NAD + (2-Naphthyl)methanol ⇌ H+ + NADH + 2-Naphthaldehyde | cytosol | 1.1.1.1 | NC_006814_3_443 | -
Trichloroethanol:NAD+ oxidoreductase | H+ + NADH + Chloral hydrate → H2O + NAD + Trichloroethanol | cytosol | 1.1.1.1 | NC_006814_3_443 | -
alcophosphamide:NAD+ oxidoreductase | H+ + NADH + Aldophosphamide ⇌ NAD + Alcophosphamide | cytosol | 1.1.1.1 | NC_006814_3_443 | -
2-phenyl-1,3-propanediol monocarbamate:NAD+ oxidoreductase | NAD + 2-Phenyl-1,3-propanediol monocarbamate ⇌ H+ + NADH + 3-Carbamoyl-2-phenylpropionaldehyde | cytosol | 1.1.1.1 | NC_006814_3_443 | -
4-hydroxy-5-phenyltetrahydro-1,3-oxazin-2-one:NAD+ oxidoreductase | NAD + 4-Hydroxy-5-phenyltetrahydro-1,3-oxazin-2-one ⇌ H+ + NADH + 5-Phenyl-1,3-oxazinane-2,4-dione | cytosol | 1.1.1.1 | NC_006814_3_443 | -
trans-3-Chloro-2-propene-1-ol:NAD+ oxidoreductase | NAD + trans-3-Chloro-2-propene-1-ol ⇌ H+ + NADH + 3-Chloroallyl aldehyde | cytosol | 1.1.1.1 | NC_006814_3_443 | -
cis-3-Chloro-2-propene-1-ol:NAD+ oxidoreductase | NAD + cis-3-Chloro-2-propene-1-ol ⇌ H+ + NADH + cis-3-Chloroallyl aldehyde | cytosol | 1.1.1.1 | NC_006814_3_443 | -

Genes: NC_006814_3_1875, NC_006814_3_443, NC_006814_3_1848, NC_006814_3_533, NC_006814_3_895, NC_006814_3_976, NC_006814_3_977, NC_006814_3_978, NC_006814_3_986

Subsystem: pyruvate fermentation to ethanol II